Fatty acid synthesis in Escherichia coli KTE139
Subsystem of AGORA2 Escherichia coli KTE139, a genome-scale metabolic model of Escherichia coli KTE139, version 2.01. It holds 133 reactions and 17 genes.

- 10-methyl-trans-undec-2-enoyl-ACP + H+ + NADH => 10-methyl-undecanoyl-ACP + NAD+ in the cytosol. 10-methyl-trans-undec-2-enoyl-ACPNAD+ oxidoreductase (A-specific) (EC 1.3.1.9), encoded by WK3_RS15745.
- 10-methyl-undecanoyl-ACP + H+ + Malonyl-[acyl-carrier protein] => 12-methyl-3-oxo-tridecanoyl-ACP + acyl carrier protein + CO2 in the cytosol. 10-methyl-undecanoyl-ACPmalonyl-[acyl-carrier-protein] C-acyltransferase (decarboxylating) (EC 2.3.1.41), encoded by WK3_RS16800 and WK3_RS16780.
- 12-methyl-3-oxo-tridecanoyl-ACP + H+ + NADPH <=> 12-methyl-3-hydroxy-tridecanoyl-ACP + NADP+ in the cytosol. 12-methyl-3-oxo-tridecanoyl-ACPNADP+ oxidoreductase (EC 1.1.1.100), encoded by WK3_RS18555 or WK3_RS01495 or WK3_RS19245 or WK3_RS16790.
- acyl carrier protein + CO2 + H2O + Myristoyl-ACP (n-C14:0ACP) + 2 NADP+ => Dodecanoyl-ACP (n-C12:0ACP) + 3 H+ + Malonyl-[acyl-carrier protein] + 2 NADPH in the cytosol. Fatty-acyl-ACP synthase (n-C14:0ACP), reversed, no gene assigned.
- Dodecanoyl-ACP (n-C12:0ACP) + H+ + Malonyl-[acyl-carrier protein] => 3-Oxotetradecanoyl-[acyl-carrier protein] + acyl carrier protein + CO2 in the cytosol. 3-oxoacyl-[acyl-carrier-protein] synthase (n-C14:0) (EC 2.3.1.41), encoded by (WK3_RS16780 and WK3_RS16800) or WK3_RS10945.
- 3-Oxotetradecanoyl-[acyl-carrier protein] + H+ + NADPH <=> (R)-3-Hydroxytetradecanoyl-[acyl-carrier protein] + NADP+ in the cytosol. 3-oxoacyl-[acyl-carrier-protein] reductase (n-C14:0) (EC 1.1.1.100), encoded by WK3_RS18555 or WK3_RS19245 or WK3_RS01495 or WK3_RS16790.
- (R)-3-Hydroxytetradecanoyl-[acyl-carrier protein] => H2O + trans-Tetradec-2-enoyl-[acyl-carrier protein] in the cytosol. 3-hydroxyacyl-[acyl-carrier-protein] dehydratase (n-C14:0) (EC 4.2.1.59), no gene assigned.
- H+ + NADH + trans-Tetradec-2-enoyl-[acyl-carrier protein] => Myristoyl-ACP (n-C14:0ACP) + NAD+ in the cytosol. enoyl-[acyl-carrier-protein] reductase (NADH) (n-C14:0) (EC 1.3.1.9), encoded by WK3_RS15745.
- H+ + Malonyl-[acyl-carrier protein] + Myristoyl-ACP (n-C14:0ACP) => 3-Oxohexadecanoyl-[acyl-carrier protein] + acyl carrier protein + CO2 in the cytosol. 3-oxoacyl-[acyl-carrier-protein] synthase (n-C16:0) (EC 2.3.1.41), encoded by (WK3_RS16800 and WK3_RS16780) or WK3_RS10945.
- 3-Oxohexadecanoyl-[acyl-carrier protein] + H+ + NADPH <=> R-3-hydroxypalmitoyl-[acyl-carrier protein] + NADP+ in the cytosol. 3-oxoacyl-[acyl-carrier-protein] reductase (n-C16:0) (EC 1.1.1.100), encoded by WK3_RS18555 or WK3_RS16790 or WK3_RS01495 or WK3_RS19245.
- R-3-hydroxypalmitoyl-[acyl-carrier protein] => H2O + trans-Hexadec-2-enoyl-[acyl-carrier protein] in the cytosol. 3-hydroxyacyl-[acyl-carrier-protein] dehydratase (n-C16:0) (EC 4.2.1.59), no gene assigned.
- H+ + NADH + trans-Hexadec-2-enoyl-[acyl-carrier protein] => NAD+ + Palmitoyl-ACP (n-C16:0ACP) in the cytosol. enoyl-[acyl-carrier-protein] reductase (NADH) (n-C16:0) (EC 1.3.1.9), encoded by WK3_RS15745.
- H+ + Malonyl-[acyl-carrier protein] + Palmitoyl-ACP (n-C16:0ACP) => 3-Oxooctadecanoyl-[acyl-carrier protein] + acyl carrier protein + CO2 in the cytosol. 3-oxoacyl-[acyl-carrier-protein] synthase (n-C18:0) (EC 2.3.1.41), encoded by WK3_RS16780 and WK3_RS16800.
- 3-Oxooctadecanoyl-[acyl-carrier protein] + H+ + NADPH <=> (R)-3-Hydroxyoctadecanoyl-[acyl-carrier protein] + NADP+ in the cytosol. 3-oxoacyl-[acyl-carrier-protein] reductase (n-C18:0) (EC 1.1.1.100), encoded by WK3_RS18555 or WK3_RS16790 or WK3_RS01495 or WK3_RS19245.
- (R)-3-Hydroxyoctadecanoyl-[acyl-carrier protein] => H2O + trans-octadec-2-enoyl-[acyl-carrier protein] in the cytosol. 3-hydroxyacyl-[acyl-carrier-protein] dehydratase (n-C18:0) (EC 4.2.1.59), no gene assigned.
- H+ + NADH + trans-octadec-2-enoyl-[acyl-carrier protein] => NAD+ + Octadecanoyl-ACP (n-C18:0ACP) in the cytosol. enoyl-[acyl-carrier-protein] reductase (NADH) (n-C18:0) (EC 1.3.1.9), encoded by WK3_RS15745.
- H+ + Malonyl-[acyl-carrier protein] + Octanoyl-ACP (n-C8:0ACP) => 3-Oxodecanoyl-[acyl-carrier protein] + acyl carrier protein + CO2 in the cytosol. 3-oxoacyl-[acyl-carrier-protein] synthase (n-C10:0) (EC 2.3.1.41), encoded by (WK3_RS16800 and WK3_RS16780) or WK3_RS10945.
- 3-Oxodecanoyl-[acyl-carrier protein] + H+ + NADPH <=> (R)-3-Hydroxydecanoyl-[acyl-carrier protein] + NADP+ in the cytosol. 3-oxoacyl-[acyl-carrier-protein] reductase (n-C10:0) (EC 1.1.1.100), encoded by WK3_RS18555 or WK3_RS16790 or WK3_RS01495 or WK3_RS19245.
- (R)-3-Hydroxydecanoyl-[acyl-carrier protein] => H2O + trans-Dec-2-enoyl-[acyl-carrier protein] in the cytosol. 3-hydroxyacyl-[acyl-carrier-protein] dehydratase (n-C10:0) (EC 4.2.1.59), no gene assigned.
- H+ + NADH + trans-Dec-2-enoyl-[acyl-carrier protein] => Decanoyl-ACP (n-C10:0ACP) + NAD+ in the cytosol. enoyl-[acyl-carrier-protein] reductase (NADH) (n-C10:0) (EC 1.3.1.9), encoded by WK3_RS15745.
- Decanoyl-ACP (n-C10:0ACP) + H+ + Malonyl-[acyl-carrier protein] => 3-Oxododecanoyl-[acyl-carrier protein] + acyl carrier protein + CO2 in the cytosol. 3-oxoacyl-[acyl-carrier-protein] synthase (n-C12:0) (EC 2.3.1.41), encoded by (WK3_RS16800 and WK3_RS16780) or WK3_RS10945.
- 3-Oxododecanoyl-[acyl-carrier protein] + H+ + NADPH <=> (R)-3-Hydroxydodecanoyl-[acyl-carrier protein] + NADP+ in the cytosol. 3-oxoacyl-[acyl-carrier-protein] reductase (n-C12:0) (EC 1.1.1.100), encoded by WK3_RS16790 or WK3_RS19245 or WK3_RS01495 or WK3_RS18555.
- (R)-3-Hydroxydodecanoyl-[acyl-carrier protein] => H2O + trans-Dodec-2-enoyl-[acyl-carrier protein] in the cytosol. 3-hydroxyacyl-[acyl-carrier-protein] dehydratase (n-C12:0) (EC 4.2.1.59), no gene assigned.
- H+ + NADH + trans-Dodec-2-enoyl-[acyl-carrier protein] => Dodecanoyl-ACP (n-C12:0ACP) + NAD+ in the cytosol. enoyl-[acyl-carrier-protein] reductase (NADH) (n-C12:0) (EC 1.3.1.9), encoded by WK3_RS15745.
- 10-methyl-dodecanoyl-ACP + H+ + Malonyl-[acyl-carrier protein] => 12-methyl-3-oxo-tetra-decanoyl-ACP + acyl carrier protein + CO2 in the cytosol. 10-methyl-dodecanoyl-ACPmalonyl-[acyl-carrier-protein] C-acyltransferase (decarboxylating) (EC 2.3.1.41), encoded by WK3_RS16800 and WK3_RS16780.
- 12-methyl-3-oxo-tetra-decanoyl-ACP + H+ + NADPH <=> 12-methyl-3-hydroxy-tetra-decanoyl-ACP + NADP+ in the cytosol. 12-methyl-3-oxo-tetra-decanoyl-ACPNADP+ oxidoreductase (EC 1.1.1.100), encoded by WK3_RS01495 or WK3_RS19245 or WK3_RS16790 or WK3_RS18555.
- 12-methyl-3-hydroxy-tetra-decanoyl-ACP => 12-methyl-trans-tetra-dec-2-enoyl-ACP + H2O in the cytosol. 12-methyl-3-hydroxy-tetra-decanoyl-ACP hydro-lyase (EC 4.2.1.59), no gene assigned.
- 12-methyl-trans-tetra-dec-2-enoyl-ACP + H+ + NADH => 12-methyl-tetra-decanoyl-ACP + NAD+ in the cytosol. 12-methyl-trans-tetra-dec-2-enoyl-ACPNAD+ oxidoreductase (A-specific) (EC 1.3.1.9), encoded by WK3_RS15745.
- 12-methyl-tetra-decanoyl-ACP + H+ + Malonyl-[acyl-carrier protein] => 14-methyl-3-oxo-hexa-decanoyl-ACP + acyl carrier protein + CO2 in the cytosol. 12-methyl-tetra-decanoyl-ACPmalonyl-[acyl-carrier-protein] C-acyltransferase (decarboxylating) (EC 2.3.1.41), encoded by WK3_RS16780 and WK3_RS16800.
- 14-methyl-3-oxo-hexa-decanoyl-ACP + H+ + NADPH <=> 14-methyl-3-hydroxy-hexa-decanoyl-ACP + NADP+ in the cytosol. 14-methyl-3-oxo-hexa-decanoyl-ACPNADP+ oxidoreductase (EC 1.1.1.100), encoded by WK3_RS16790 or WK3_RS01495 or WK3_RS19245 or WK3_RS18555.
- 14-methyl-3-hydroxy-hexa-decanoyl-ACP => 14-methyl-trans-hexa-dec-2-enoyl-ACP + H2O in the cytosol. 14-methyl-3-hydroxy-hexa-decanoyl-ACP hydro-lyase (EC 4.2.1.59), no gene assigned.
- 14-methyl-trans-hexa-dec-2-enoyl-ACP + H+ + NADH => 14-methyl-hexa-decanoyl-ACP + NAD+ in the cytosol. 14-methyl-trans-hexa-dec-2-enoyl-ACPNAD+ oxidoreductase (A-specific) (EC 1.3.1.9), encoded by WK3_RS15745.
- 11-methyl-dodecanoyl-ACP + H+ + Malonyl-[acyl-carrier protein] => 13-methyl-3-oxo-tetra-decanoyl-ACP + acyl carrier protein + CO2 in the cytosol. 11-methyl-dodecanoyl-ACPmalonyl-[acyl-carrier-protein] C-acyltransferase (decarboxylating) (EC 2.3.1.41), encoded by WK3_RS16800 and WK3_RS16780.
- 13-methyl-3-oxo-tetra-decanoyl-ACP + H+ + NADPH <=> 13-methyl-3-hydroxy-tetra-decanoyl-ACP + NADP+ in the cytosol. 13-methyl-3-oxo-tetra-decanoyl-ACPNADP+ oxidoreductase (EC 1.1.1.100), encoded by WK3_RS19245 or WK3_RS01495 or WK3_RS16790 or WK3_RS18555.
- 13-methyl-3-hydroxy-tetra-decanoyl-ACP => 13-methyl-trans-tetra-dec-2-enoyl-ACP + H2O in the cytosol. 13-methyl-3-hydroxy-tetra-decanoyl-ACP hydro-lyase (EC 4.2.1.59), no gene assigned.
- 13-methyl-trans-tetra-dec-2-enoyl-ACP + H+ + NADH => 13-methyl-tetra-decanoyl-ACP + NAD+ in the cytosol. 13-methyl-trans-tetra-dec-2-enoyl-ACPNAD+ oxidoreductase (A-specific) (EC 1.3.1.9), encoded by WK3_RS15745.
- 13-methyl-tetra-decanoyl-ACP + H+ + Malonyl-[acyl-carrier protein] => 15-methyl-3-oxo-hexa-decanoyl-ACP + acyl carrier protein + CO2 in the cytosol. 13-methyl-tetra-decanoyl-ACPmalonyl-[acyl-carrier-protein] C-acyltransferase (decarboxylating) (EC 2.3.1.41), encoded by WK3_RS16800 and WK3_RS16780.
- 15-methyl-3-oxo-hexa-decanoyl-ACP + H+ + NADPH <=> 15-methyl-3-hydroxy-hexa-decanoyl-ACP + NADP+ in the cytosol. 15-methyl-3-oxo-hexa-decanoyl-ACPNADP+ oxidoreductase (EC 1.1.1.100), encoded by WK3_RS19245 or WK3_RS01495 or WK3_RS16790 or WK3_RS18555.
- 15-methyl-3-hydroxy-hexa-decanoyl-ACP => 15-methyl-trans-hexa-dec-2-enoyl-ACP + H2O in the cytosol. 15-methyl-3-hydroxy-hexa-decanoyl-ACP hydro-lyase (EC 4.2.1.59), no gene assigned.
- 15-methyl-trans-hexa-dec-2-enoyl-ACP + H+ + NADH => 15-methyl-hexa-decanoyl-ACP + NAD+ in the cytosol. 15-methyl-trans-hexa-dec-2-enoyl-ACPNAD+ oxidoreductase (A-specific) (EC 1.3.1.9), encoded by WK3_RS15745.
- 12-methyl-tridecanoyl-ACP + H+ + Malonyl-[acyl-carrier protein] => 14-methyl-3-oxo-pentadecanoyl-ACP + acyl carrier protein + CO2 in the cytosol. 12-methyl-tridecanoyl-ACPmalonyl-[acyl-carrier-protein] C-acyltransferase (decarboxylating) (EC 2.3.1.41), encoded by WK3_RS16800 and WK3_RS16780.
- 14-methyl-3-oxo-pentadecanoyl-ACP + H+ + NADPH <=> 14-methyl-3-hydroxy-pentadecanoyl-ACP + NADP+ in the cytosol. 14-methyl-3-oxo-pentadecanoyl-ACPNADP+ oxidoreductase (EC 1.1.1.100), encoded by WK3_RS16790 or WK3_RS19245 or WK3_RS01495 or WK3_RS18555.
- 2-methylpropionyl-ACP,isobutyryl-ACP + H+ + Malonyl-[acyl-carrier protein] => 4-methyl-3-oxo-pentanoyl-ACP + acyl carrier protein + CO2 in the cytosol. 2-methylpropionyl-ACPmalonyl-[acyl-carrier-protein] C-acyltransferase (decarboxylating) (EC 2.3.1.41), encoded by WK3_RS16780 and WK3_RS16800.
- 4-methyl-3-oxo-pentanoyl-ACP + H+ + NADPH <=> 4-methyl-3-hydroxy-pentanoyl-ACP + NADP+ in the cytosol. 4-methyl-3-oxo-pentanoyl-ACPNADP+ oxidoreductase (EC 1.1.1.100), encoded by WK3_RS18555 or WK3_RS19245 or WK3_RS01495 or WK3_RS16790.
- 3-methylbutanoyl-ACP,isovaleryl-ACP + H+ + Malonyl-[acyl-carrier protein] => 5-methyl-3-oxo-hexanoyl-ACP + acyl carrier protein + CO2 in the cytosol. 3-methylbutanoyl-ACPmalonyl-[acyl-carrier-protein] C-acyltransferase (decarboxylating) (EC 2.3.1.41), encoded by WK3_RS16800 and WK3_RS16780.
- 5-methyl-3-oxo-hexanoyl-ACP + H+ + NADPH <=> 5-methyl-3-hydroxy-hexanoyl-ACP + NADP+ in the cytosol. 5-methyl-3-oxo-hexanoyl-ACPNADP+ oxidoreductase (EC 1.1.1.100), encoded by WK3_RS16790 or WK3_RS19245 or WK3_RS01495 or WK3_RS18555.
- 5-methyl-3-hydroxy-hexanoyl-ACP => 5-methyl-trans-hex-2-enoyl-ACP + H2O in the cytosol. 5-methyl-3-hydroxy-hexanoyl-ACP hydro-lyase (EC 4.2.1.59), no gene assigned.
- 5-methyl-trans-hex-2-enoyl-ACP + H+ + NADH => 5-methyl-hexanoyl-ACP + NAD+ in the cytosol. 5-methyl-trans-hex-2-enoyl-ACPNAD+ oxidoreductase (A-specific) (EC 1.3.1.9), encoded by WK3_RS15745.
- 5-methyl-hexanoyl-ACP + H+ + Malonyl-[acyl-carrier protein] => 7-methyl-3-oxo-octanoyl-ACP + acyl carrier protein + CO2 in the cytosol. 5-methyl-hexanoyl-ACPmalonyl-[acyl-carrier-protein] C-acyltransferase (decarboxylating) (EC 2.3.1.41), encoded by WK3_RS16780 and WK3_RS16800.
- 7-methyl-3-oxo-octanoyl-ACP + H+ + NADPH <=> 7-methyl-3-hydroxy-octanoyl-ACP + NADP+ in the cytosol. 7-methyl-3-oxo-octanoyl-ACPNADP+ oxidoreductase (EC 1.1.1.100), encoded by WK3_RS18555 or WK3_RS01495 or WK3_RS19245 or WK3_RS16790.
- 7-methyl-3-hydroxy-octanoyl-ACP => 7-methyl-trans-oct-2-enoyl-ACP + H2O in the cytosol. 7-methyl-3-hydroxy-octanoyl-ACP hydro-lyase (EC 4.2.1.59), no gene assigned.
- 7-methyl-trans-oct-2-enoyl-ACP + H+ + NADH => 7-methyl-octanoyl-ACP + NAD+ in the cytosol. 7-methyl-trans-oct-2-enoyl-ACPNAD+ oxidoreductase (A-specific) (EC 1.3.1.9), encoded by WK3_RS15745.
- 7-methyl-octanoyl-ACP + H+ + Malonyl-[acyl-carrier protein] => 9-methyl-3-oxo-decanoyl-ACP + acyl carrier protein + CO2 in the cytosol. 7-methyl-octanoyl-ACPmalonyl-[acyl-carrier-protein] C-acyltransferase (decarboxylating) (EC 2.3.1.41), encoded by WK3_RS16780 and WK3_RS16800.
- 9-methyl-3-oxo-decanoyl-ACP + H+ + NADPH <=> 9-methyl-3-hydroxy-decanoyl-ACP + NADP+ in the cytosol. 9-methyl-3-oxo-decanoyl-ACPNADP+ oxidoreductase (EC 1.1.1.100), encoded by WK3_RS16790 or WK3_RS01495 or WK3_RS19245 or WK3_RS18555.
- 9-methyl-3-hydroxy-decanoyl-ACP => 9-methyl-trans-dec-2-enoyl-ACP + H2O in the cytosol. 9-methyl-3-hydroxy-decanoyl-ACP hydro-lyase (EC 4.2.1.59), no gene assigned.
- 9-methyl-trans-dec-2-enoyl-ACP + H+ + NADH => 9-methyl-decanoyl-ACP + NAD+ in the cytosol. 9-methyl-trans-dec-2-enoyl-ACPNAD+ oxidoreductase (A-specific) (EC 1.3.1.9), encoded by WK3_RS15745.
- 9-methyl-decanoyl-ACP + H+ + Malonyl-[acyl-carrier protein] => 11-methyl-3-oxo-dodecanoyl-ACP + acyl carrier protein + CO2 in the cytosol. 9-methyl-decanoyl-ACPmalonyl-[acyl-carrier-protein] C-acyltransferase (decarboxylating) (EC 2.3.1.41), encoded by WK3_RS16780 and WK3_RS16800.
- 11-methyl-3-oxo-dodecanoyl-ACP + H+ + NADPH <=> 11-methyl-3-hydroxy-dodecanoyl-ACP + NADP+ in the cytosol. 11-methyl-3-oxo-dodecanoyl-ACPNADP+ oxidoreductase (EC 1.1.1.100), encoded by WK3_RS18555 or WK3_RS19245 or WK3_RS01495 or WK3_RS16790.
- 11-methyl-3-hydroxy-dodecanoyl-ACP => 11-methyl-trans-dodec-2-enoyl-ACP + H2O in the cytosol. 11-methyl-3-hydroxy-dodecanoyl-ACP hydro-lyase (EC 4.2.1.59), no gene assigned.
- 11-methyl-trans-dodec-2-enoyl-ACP + H+ + NADH => 11-methyl-dodecanoyl-ACP + NAD+ in the cytosol. 11-methyl-trans-dodec-2-enoyl-ACPNAD+ oxidoreductase (A-specific) (EC 1.3.1.9), encoded by WK3_RS15745.
- 2-methylbutanoyl-ACP,2-methylbutyryl-ACP + H+ + Malonyl-[acyl-carrier protein] => 4-methyl-3-oxo-hexanoyl-ACP + acyl carrier protein + CO2 in the cytosol. 4-methyl-3-oxo-hexanoyl-ACPmalonyl-[acyl-carrier-protein] C-acyltransferase (decarboxylating) (EC 2.3.1.41), encoded by WK3_RS16780 and WK3_RS16800.
- 4-methyl-3-oxo-hexanoyl-ACP + H+ + NADPH <=> 4-methyl-3-hydroxy-hexanoyl-ACP + NADP+ in the cytosol. 4-methyl-3-oxo-hexanoyl-ACPNADP+ oxidoreductase (EC 1.1.1.100), encoded by WK3_RS16790 or WK3_RS01495 or WK3_RS19245 or WK3_RS18555.
- 4-methyl-3-hydroxy-hexanoyl-ACP => 4-methyl-trans-hex-2-enoyl-ACP + H2O in the cytosol. 4-methyl-3-hydroxy-hexanoyl-ACP hydro-lyase (EC 4.2.1.59), no gene assigned.
- 4-methyl-trans-hex-2-enoyl-ACP + H+ + NADH => 4-methyl-hexanoyl-ACP + NAD+ in the cytosol. 4-methyl-trans-hex-2-enoyl-ACPNAD+ oxidoreductase (A-specific) (EC 1.3.1.9), encoded by WK3_RS15745.
- 4-methyl-hexanoyl-ACP + H+ + Malonyl-[acyl-carrier protein] => 6-methyl-3-oxo-octanoyl-ACP + acyl carrier protein + CO2 in the cytosol. 4-methyl-hexanoyl-ACPmalonyl-[acyl-carrier-protein] C-acyltransferase (decarboxylating) (EC 2.3.1.41), encoded by WK3_RS16800 and WK3_RS16780.
- 6-methyl-3-oxo-octanoyl-ACP + H+ + NADPH <=> 6-methyl-3-hydroxy-octanoyl-ACP + NADP+ in the cytosol. 6-methyl-3-oxo-octanoyl-ACPNADP+ oxidoreductase (EC 1.1.1.100), encoded by WK3_RS16790 or WK3_RS01495 or WK3_RS19245 or WK3_RS18555.
- 6-methyl-3-hydroxy-octanoyl-ACP => 6-methyl-trans-oct-2-enoyl-ACP + H2O in the cytosol. 6-methyl-3-hydroxy-octanoyl-ACP hydro-lyase (EC 4.2.1.59), no gene assigned.
- 6-methyl-trans-oct-2-enoyl-ACP + H+ + NADH => 6-methyl-octanoyl-ACP + NAD+ in the cytosol. 6-methyl-trans-oct-2-enoyl-ACPNAD+ oxidoreductase (A-specific) (EC 1.3.1.9), encoded by WK3_RS15745.
- 6-methyl-octanoyl-ACP + H+ + Malonyl-[acyl-carrier protein] => 8-methyl-3-oxo-decanoyl-ACP + acyl carrier protein + CO2 in the cytosol. 6-methyl-octanoyl-ACPmalonyl-[acyl-carrier-protein] C-acyltransferase (decarboxylating) (EC 2.3.1.41), encoded by WK3_RS16780 and WK3_RS16800.
- 8-methyl-3-oxo-decanoyl-ACP + H+ + NADPH <=> 8-methyl-3-hydroxy-decanoyl-ACP + NADP+ in the cytosol. 8-methyl-3-oxo-decanoyl-ACPNADP+ oxidoreductase (EC 1.1.1.100), encoded by WK3_RS16790 or WK3_RS19245 or WK3_RS01495 or WK3_RS18555.
- 8-methyl-3-hydroxy-decanoyl-ACP => 8-methyl-trans-dec-2-enoyl-ACP + H2O in the cytosol. 8-methyl-3-hydroxy-decanoyl-ACP hydro-lyase (EC 4.2.1.59), no gene assigned.
- 8-methyl-trans-dec-2-enoyl-ACP + H+ + NADH => 8-methyl-decanoyl-ACP + NAD+ in the cytosol. 8-methyl-trans-dec-2-enoyl-ACPNAD+ oxidoreductase (A-specific) (EC 1.3.1.9), encoded by WK3_RS15745.
- 8-methyl-decanoyl-ACP + H+ + Malonyl-[acyl-carrier protein] => 10-methyl-3-oxo-dodecanoyl-ACP + acyl carrier protein + CO2 in the cytosol. 8-methyl-decanoyl-ACPmalonyl-[acyl-carrier-protein] C-acyltransferase (decarboxylating) (EC 2.3.1.41), encoded by WK3_RS16800 and WK3_RS16780.
- 10-methyl-3-oxo-dodecanoyl-ACP + H+ + NADPH <=> 10-methyl-3-hydroxy-dodecanoyl-ACP + NADP+ in the cytosol. 10-methyl-3-oxo-dodecanoyl-ACPNADP+ oxidoreductase (EC 1.1.1.100), encoded by WK3_RS16790 or WK3_RS19245 or WK3_RS01495 or WK3_RS18555.
- 10-methyl-3-hydroxy-dodecanoyl-ACP => 10-methyl-trans-dodec-2-enoyl-ACP + H2O in the cytosol. 10-methyl-3-hydroxy-dodecanoyl-ACP hydro-lyase (EC 4.2.1.59), no gene assigned.
- 10-methyl-trans-dodec-2-enoyl-ACP + H+ + NADH => 10-methyl-dodecanoyl-ACP + NAD+ in the cytosol. 10-methyl-trans-dodec-2-enoyl-ACPNAD+ oxidoreductase (A-specific) (EC 1.3.1.9), encoded by WK3_RS15745.
- 4-methyl-pentanoyl-ACP + H+ + Malonyl-[acyl-carrier protein] => 6-methyl-3-oxo-heptanoyl-ACP + acyl carrier protein + CO2 in the cytosol. 4-methyl-pentanoyl-ACPmalonyl-[acyl-carrier-protein] C-acyltransferase (decarboxylating) (EC 2.3.1.41), encoded by WK3_RS16780 and WK3_RS16800.
- 6-methyl-3-oxo-heptanoyl-ACP + H+ + NADPH <=> 6-methyl-3-hydroxy-heptanoyl-ACP + NADP+ in the cytosol. 6-methyl-3-oxo-heptanoyl-ACPNADP+ oxidoreductase (EC 1.1.1.100), encoded by WK3_RS18555 or WK3_RS16790 or WK3_RS19245 or WK3_RS01495.
- Butyryl-ACP (n-C4:0ACP) + H+ + Malonyl-[acyl-carrier protein] => 3-Oxohexanoyl-[acyl-carrier protein] + acyl carrier protein + CO2 in the cytosol. 3-oxoacyl-[acyl-carrier-protein] synthase (n-C6:0) (EC 2.3.1.41), encoded by (WK3_RS16780 and WK3_RS16800) or WK3_RS10945.
- 3-Oxohexanoyl-[acyl-carrier protein] + H+ + NADPH <=> (R)-3-Hydroxyhexanoyl-[acyl-carrier protein] + NADP+ in the cytosol. 3-oxoacyl-[acyl-carrier-protein] reductase (n-C6:0) (EC 1.1.1.100), encoded by WK3_RS18555 or WK3_RS19245 or WK3_RS01495 or WK3_RS16790.
- (R)-3-Hydroxyhexanoyl-[acyl-carrier protein] => H2O + trans-Hex-2-enoyl-[acyl-carrier protein] in the cytosol. 3-hydroxyacyl-[acyl-carrier-protein] dehydratase (n-C6:0) (EC 4.2.1.59), no gene assigned.
- H+ + NADH + trans-Hex-2-enoyl-[acyl-carrier protein] => Hexanoyl-ACP (n-C6:0ACP) + NAD+ in the cytosol. enoyl-[acyl-carrier-protein] reductase (NADH) (n-C6:0) (EC 1.3.1.9), encoded by WK3_RS15745.
- H+ + Hexanoyl-ACP (n-C6:0ACP) + Malonyl-[acyl-carrier protein] => 3-Oxooctanoyl-[acyl-carrier protein] + acyl carrier protein + CO2 in the cytosol. 3-oxoacyl-[acyl-carrier-protein] synthase (n-C8:0) (EC 2.3.1.41), encoded by (WK3_RS16800 and WK3_RS16780) or WK3_RS10945.
- 3-Oxooctanoyl-[acyl-carrier protein] + H+ + NADPH <=> (R)-3-Hydroxyoctanoyl-[acyl-carrier protein] + NADP+ in the cytosol. 3-oxoacyl-[acyl-carrier-protein] reductase (n-C8:0) (EC 1.1.1.100), encoded by WK3_RS19245 or WK3_RS01495 or WK3_RS16790 or WK3_RS18555.
- (R)-3-Hydroxyoctanoyl-[acyl-carrier protein] => H2O + trans-Oct-2-enoyl-[acyl-carrier protein] in the cytosol. 3-hydroxyacyl-[acyl-carrier-protein] dehydratase (n-C8:0) (EC 4.2.1.59), no gene assigned.
- H+ + NADH + trans-Oct-2-enoyl-[acyl-carrier protein] => NAD+ + Octanoyl-ACP (n-C8:0ACP) in the cytosol. enoyl-[acyl-carrier-protein] reductase (NADH) (n-C8:0) (EC 1.3.1.9), encoded by WK3_RS15745.
- 6-methyl-heptanoyl-ACP + H+ + Malonyl-[acyl-carrier protein] => 8-methyl-3-oxo-nonanoyl-ACP + acyl carrier protein + CO2 in the cytosol. 6-methyl-heptanoyl-ACPmalonyl-[acyl-carrier-protein] C-acyltransferase (decarboxylating) (EC 2.3.1.41), encoded by WK3_RS16780 and WK3_RS16800.
- 8-methyl-3-oxo-nonanoyl-ACP + H+ + NADPH <=> 8-methyl-3-hydroxy-nonanoyl-ACP + NADP+ in the cytosol. 8-methyl-3-oxo-nonanoyl-ACPNADP+ oxidoreductase (EC 1.1.1.100), encoded by WK3_RS18555 or WK3_RS16790 or WK3_RS01495 or WK3_RS19245.
- 8-methyl-nonanoyl-ACP + H+ + Malonyl-[acyl-carrier protein] => 10-methyl-3-oxo-undecanoyl-ACP + acyl carrier protein + CO2 in the cytosol. 8-methyl-nonanoyl-ACPmalonyl-[acyl-carrier-protein] C-acyltransferase (decarboxylating) (EC 2.3.1.41), encoded by WK3_RS16780 and WK3_RS16800.
- 10-methyl-3-oxo-undecanoyl-ACP + H+ + NADPH <=> 10-methyl-3-hydroxy-undecanoyl-ACP + NADP+ in the cytosol. 10-methyl-3-oxo-undecanoyl-ACPNADP+ oxidoreductase (EC 1.1.1.100), encoded by WK3_RS16790 or WK3_RS19245 or WK3_RS01495 or WK3_RS18555.
- Acetyl-ACP + H+ + Malonyl-[acyl-carrier protein] => acyl carrier protein + Acetoacetyl-ACP + CO2 in the cytosol. beta-ketoacyl-ACP synthase (EC 2.3.1.41), encoded by (WK3_RS16800 and WK3_RS16780) or WK3_RS10945.
- Acetoacetyl-ACP + H+ + NADPH <=> (3R)-3-Hydroxyacyl-[acyl-carrier protein] + NADP+ in the cytosol. 3-oxoacyl-[acyl-carrier-protein] reductase (n-C4:0) (EC 1.1.1.100), encoded by WK3_RS18555 or WK3_RS16790 or WK3_RS01495 or WK3_RS19245.
- (3R)-3-Hydroxyacyl-[acyl-carrier protein] => But-2-enoyl-[acyl-carrier protein] + H2O in the cytosol. 3-hydroxyacyl-[acyl-carrier-protein] dehydratase (n-C4:0) (EC 4.2.1.59), no gene assigned.
- But-2-enoyl-[acyl-carrier protein] + H+ + NADH => Butyryl-ACP (n-C4:0ACP) + NAD+ in the cytosol. enoyl-[acyl-carrier-protein] reductase (NADH) (n-C4:0) (EC 1.3.1.9), encoded by WK3_RS15745.
- 12-methyl-trans-tridec-2-enoyl-ACP + H+ + NADH => 12-methyl-tridecanoyl-ACP + NAD+ in the cytosol. 12-methyl-trans-tridec-2-enoyl-ACPNAD+ oxidoreductase (A-specific) (EC 1.3.1.9), encoded by WK3_RS15745.
- 14-methyl-trans-pentadec-2-enoyl-ACP + H+ + NADH => 14-methyl-pentadecanoyl-ACP + NAD+ in the cytosol. 14-methyl-trans-pentadec-2-enoyl-ACPNAD+ oxidoreductase (A-specific) (EC 1.3.1.9), encoded by WK3_RS15745.
- 4-methyl-trans-pent-2-enoyl-ACP + H+ + NADH => 4-methyl-pentanoyl-ACP + NAD+ in the cytosol. 4-methyl-trans-pent-2-enoyl-ACPNAD+ oxidoreductase (A-specific) (EC 1.3.1.9), encoded by WK3_RS15745.
- 6-methyl-trans-hept-2-enoyl-ACP + H+ + NADH => 6-methyl-heptanoyl-ACP + NAD+ in the cytosol. 6-methyl-trans-hept-2-enoyl-ACPNAD+ oxidoreductase (A-specific) (EC 1.3.1.9), encoded by WK3_RS15745.
- 8-methyl-trans-non-2-enoyl-ACP + H+ + NADH => 8-methyl-nonanoyl-ACP + NAD+ in the cytosol. 8-methyl-trans-non-2-enoyl-ACPNAD+ oxidoreductase (A-specific) (EC 1.3.1.9), encoded by WK3_RS15745.
- 2-Methylprop-2-enoyl-CoA + H2O => (S)-3-Hydroxyisobutyryl-CoA in the cytosol. 3-hydroxyacyl-CoA dehydratase (3-hydroxyisobutyryl-CoA) (EC 4.2.1.17), encoded by WK3_RS03485 or WP_001059067.1 or WK3_RS10885.
- (R)-3-hydroxybutanoyl-CoA(4-) <=> crotonoyl-CoA(4-) + H2O in the cytosol. 3-hydroxyacyl-CoA ((R)-3-hydroxybutanoyl-CoA) (EC 4.2.1.55), encoded by WK3_RS02430 or WK3_RS01505.
- (S)-3-hydroxybutanoyl-CoA(4-) <=> crotonoyl-CoA(4-) + H2O in the cytosol. 3-hydroxyacyl-CoA dehydratase (3-hydroxybutanoyl-CoA) (EC 4.2.1.17), encoded by WK3_RS03485 or WP_001059067.1 or WK3_RS10885.
- 2-methylcrotonoyl-CoA(4-) + H2O <=> (2S,3S)-3-hydroxy-2-methylbutanoyl-CoA(4-) in the cytosol. 2-Methylprop-2-enoyl-CoA (2-Methylbut-2-enoyl-CoA) (EC 4.2.1.17), encoded by WK3_RS03485 or WP_001059067.1 or WK3_RS10885.
- (2S,3S)-3-hydroxy-2-methylbutanoyl-CoA(4-) + NAD+ <=> 2-methylacetoacetyl-CoA(4-) + H+ + NADH in the cytosol. 3-hydroxyacyl-CoA dehydrogenase (2-Methylacetoacetyl-CoA) (EC 1.1.1.35), encoded by ((WK3_RS10885 or WK3_RS03485) and unknown gene) or (WK3_RS03485 or WK3_RS10885).
- ATP + CoA + tetradecanoate (n-C14:0) => AMP + Diphosphate + Tetradecanoyl-CoA (n-C14:0CoA) in the cytosol. Fatty-Acid- Coenzyme A Ligase (Tetradecanoate) (EC 6.2.1.3), encoded by WP_001295492.1 or WK3_RS13690.
- ATP + CoA + Hexadecanoate (n-C16:0) => AMP + Palmitoyl-CoA (n-C16:0CoA) + Diphosphate in the cytosol. C160 Fatty Acid Activation (EC 6.2.1.3), encoded by WK3_RS13690 or WP_001295492.1.
- ATP + CoA + Hexadecenoate (n-C16:1) <=> AMP + Hexadecenoyl-CoA (n-C16:1CoA) + Diphosphate in the cytosol. Fatty-Acid- Coenzyme A Ligase (Hexadecenoate), encoded by WK3_RS13690 or WP_001295492.1.
- ATP + CoA + octadecanoate (n-C18:0) => AMP + Diphosphate + Stearoyl-CoA (n-C18:0CoA) in the cytosol. C180 Fatty Acid Activation (EC 6.2.1.3), encoded by WK3_RS13690 or WP_001295492.1.
- ATP + CoA + octadecenoate (n-C18:1) => AMP + Octadecenoyl-CoA (n-C18:1CoA) + Diphosphate in the cytosol. C181 Fatty Acid Activation (EC 6.2.1.3), encoded by WK3_RS13690 or WP_001295492.1.
- ATP + CoA + Fatty acid (Anteiso-C15:0) <=> fa4coa,Anteiso-C15:0 CoA Anteisopentadecanoyl-CoA + AMP + Diphosphate in the cytosol. fatty-acid--CoA ligase (ANTEISO15) (EC 6.2.1.3), encoded by WK3_RS13690 or WP_001295492.1.
- ATP + CoA + Fatty acid (Anteiso-C17:0) <=> fa12coa,Anteiso-C17:0 CoA Anteisoheptadecanoyl-CoA + AMP + Diphosphate in the cytosol. fatty-acid--CoA ligase (ANTEISO17) (EC 6.2.1.3), encoded by WP_001295492.1 or WK3_RS13690.
- ATP + CoA + Fatty acid (Iso-C14:0) <=> AMP + fa1coa,Iso-C14:0 CoA Isotetradecanoyl-CoA + Diphosphate in the cytosol. fatty-acid--CoA ligase (ISO14) (EC 6.2.1.3), encoded by WK3_RS13690 or WP_001295492.1.
- ATP + CoA + Fatty acid (Iso-C15:0) <=> AMP + fa3coa,Iso-C15:0 CoA Isopentadecanoyl-CoA + Diphosphate in the cytosol. fatty-acid--CoA ligase (ISO15) (EC 6.2.1.3), encoded by WP_001295492.1 or WK3_RS13690.
- ATP + CoA + Fatty acid (iso-C16:0) <=> AMP + fa6coa,Iso-C16:0 CoA Isohexadecanoyl-CoA + Diphosphate in the cytosol. fatty-acid--CoA ligase (ISO16) (EC 6.2.1.3), encoded by WP_001295492.1 or WK3_RS13690.
- ATP + CoA + Fatty acid (Iso-C17:0) <=> AMP + fa11coa, Iso-C17:0 CoA Isoheptadecanoyl-CoA + Diphosphate in the cytosol. fatty-acid--CoA ligase (ISO17) (EC 6.2.1.3), encoded by WP_001295492.1 or WK3_RS13690.
- Acetoacetyl-CoA + H+ + NADH <=> (S)-3-hydroxybutanoyl-CoA(4-) + NAD+ in the cytosol. 3-hydroxyacyl-CoA dehydrogenase (acetoacetyl-CoA) (EC 1.1.1.35), encoded by ((WK3_RS10885 or WK3_RS03485) and unknown gene) or (WK3_RS03485 or WK3_RS10885).
- 3-Oxohexanoyl-CoA + H+ + NADH <=> (S)-3-Hydroxyhexanoyl-CoA + NAD+ in the cytosol. 3-hydroxyacyl-CoA dehydrogenase (3-oxohexanoyl-CoA) (EC 1.1.1.35), encoded by ((WK3_RS10885 or WK3_RS03485) and unknown gene) or (WK3_RS10885 or WK3_RS03485).
- 3-Oxooctanoyl-CoA + H+ + NADH <=> (S)-3-Hydroxyoctanoyl-CoA + NAD+ in the cytosol. 3-hydroxyacyl-CoA dehydrogenase (3-oxooctanoyl-CoA) (EC 1.1.1.35), encoded by (unknown gene and (WK3_RS03485 or WK3_RS10885)) or (WK3_RS10885 or WK3_RS03485).
- (S)-3-Hydroxyoctanoyl-CoA <=> H2O + trans-Oct-2-enoyl-CoA in the cytosol. 3-hydroxyacyl-CoA dehydratase (3-hydroxyoctanoyl-CoA) (EC 4.2.1.17), encoded by WP_001059067.1 or WK3_RS03485 or WK3_RS10885.
- 3-Oxodecanoyl-CoA + H+ + NADH <=> (S)-3-Hydroxydecanoyl-CoA + NAD+ in the cytosol. 3-hydroxyacyl-CoA dehydrogenase (3-oxodecanoyl-CoA) (EC 1.1.1.35), encoded by ((WK3_RS03485 or WK3_RS10885) and unknown gene) or (WK3_RS10885 or WK3_RS03485).
- (S)-3-Hydroxydecanoyl-CoA <=> trans-Dec-2-enoyl-CoA + H2O in the cytosol. 3-hydroxyacyl-CoA dehydratase (3-hydroxydecanoyl-CoA) (EC 4.2.1.17), encoded by WP_001059067.1 or WK3_RS03485 or WK3_RS10885.
- 3-Oxododecanoyl-CoA + H+ + NADH <=> (S)-3-Hydroxydodecanoyl-CoA + NAD+ in the cytosol. 3-hydroxyacyl-CoA dehydrogenase (3-oxododecanoyl-CoA) (EC 1.1.1.35), encoded by ((WK3_RS10885 or WK3_RS03485) and unknown gene) or (WK3_RS03485 or WK3_RS10885).
- (S)-3-Hydroxydodecanoyl-CoA <=> trans-Dodec-2-enoyl-CoA + H2O in the cytosol. 3-hydroxyacyl-CoA dehydratase (3-hydroxydodecanoyl-CoA) (EC 4.2.1.17), encoded by WK3_RS10885 or WK3_RS03485 or WP_001059067.1.
- 3-Oxotetradecanoyl-CoA + H+ + NADH <=> (S)-3-Hydroxytetradecanoyl-CoA + NAD+ in the cytosol. 3-hydroxyacyl-CoA dehydrogenase (3-oxotetradecanoyl-CoA) (EC 1.1.1.35), encoded by (unknown gene and (WK3_RS10885 or WK3_RS03485)) or (WK3_RS03485 or WK3_RS10885).
- (S)-3-Hydroxytetradecanoyl-CoA <=> H2O + trans-Tetradec-2-enoyl-CoA in the cytosol. 3-hydroxyacyl-CoA dehydratase (3-hydroxytetradecanoyl-CoA) (EC 4.2.1.17), encoded by WK3_RS03485 or WP_001059067.1 or WK3_RS10885.
- 3-oxopalmitoyl-CoA(4-) + H+ + NADH <=> (S)-3-Hydroxyhexadecanoyl-CoA + NAD+ in the cytosol. 3-hydroxyacyl-CoA dehydrogenase (3-oxohexadecanoyl-CoA) (EC 1.1.1.35), encoded by ((WK3_RS03485 or WK3_RS10885) and unknown gene) or (WK3_RS03485 or WK3_RS10885).
- (S)-3-Hydroxyhexadecanoyl-CoA <=> H2O + trans-Hexadec-2-enoyl-CoA in the cytosol. 3-hydroxyacyl-CoA dehydratase (3-hydroxyhexadecanoyl-CoA) (EC 4.2.1.17), encoded by WP_001059067.1 or WK3_RS03485 or WK3_RS10885.
- (3S)-3-Hydroxyadipyl-CoA + NAD+ => H+ + NADH + 3-Oxoadipyl-CoA in the cytosol. 3-hydroxyadipyl-CoA dehydrogenase (NADH) (EC 1.1.1.35), encoded by (unknown gene and (WK3_RS10885 or WK3_RS03485)) or (WK3_RS03485 or WK3_RS10885).
- docosanoylcoa + H2O <=> CoA + Behenic acid + H+ in the cytosol. Palmitoyl Coenzyme A Hydrolase, encoded by WK3_RS11765 or WK3_RS20440.
- H2O + tetracosanoyl-CoA (n-C24:0CoA) <=> CoA + H+ + lignocerate in the cytosol. Palmitoyl Coenzyme A Hydrolase (EC 3.1.2.2), encoded by WK3_RS11765 or WK3_RS20440.
- H2O + nervonyl coenzyme A <=> CoA + H+ + nervonate in the cytosol. RE3237, encoded by WK3_RS20440 or WK3_RS11765.
- 11-cis-eicosenoyl-CoA + H2O <=> Eicosenoic acid + CoA + H+ in the cytosol. RE3238, encoded by WK3_RS11765 or WK3_RS20440.
- cis-13-docosenoyl-CoA + H2O <=> CoA + docosenoic acid (C22:1) + H+ in the cytosol. RE3239, encoded by WK3_RS20440 or WK3_RS11765.

Genes: WK3_RS18555, WK3_RS16790, WK3_RS01495, WK3_RS19245, WK3_RS16800, WK3_RS16780, WK3_RS10945, WK3_RS15745, WK3_RS03485, WP_001059067.1, WK3_RS10885, WK3_RS02430, WK3_RS01505, WP_001295492.1, WK3_RS13690, WK3_RS11765, WK3_RS20440